SRR9220434.asm1 (Gibbons-Lab/2021_microbiome_course_data): Redox Metabolism
Organism: an organism or community that the file does not name
4 reactions and 5 genes.
The model file names no subsystems; reactions are grouped by the subsystem or pathway that their identifiers have in BiGG, VMH, KEGG or MetaCyc, so a group may be only a fragment of its pathway.

1. Aldehyde dehydrogenase  formaldehyde  NAD (ALDD1), EC 1.2.1.46
   Formaldehyde + H2O + NAD+ -> Formate + 2 H+ + NADH  (cytosol)
   Genes: k141_21_382 or k141_5_112
   Rhea 16425, 16426; KEGG R00604; MetaNetX MNXR95732

2. Formyl coa hydrolase (FCOAH2), EC 3.1.2.10
   Formyl-CoA(4-) + H2O -> CoA + Formate + H+  (cytosol)
   Genes: k141_5_10
   Rhea 19741, 19742; KEGG R00521; MetaNetX MNXR99473

3. CMCBTFL
   Carboxymycobactin T (R=8 carbon, final carbon is carboxyl group) [cytosol] + Iron (Fe3+) [extracellular space] -> Iron(III) chelated carboxymycobactin T (R=8 carbon, final carbon is carboxyl group) [cytosol]
   Genes: k141_5_358 and k141_9_13
   MetaNetX MNXR96798

4. CMCBTFU
   Iron(III) chelated carboxymycobactin T (R=8 carbon, final carbon is carboxyl group) -> Carboxymycobactin T (R=8 carbon, final carbon is carboxyl group) + Iron (Fe3+) + H+  (cytosol)
   Genes: k141_5_358 and k141_9_13
   MetaNetX MNXR96799